One subsystem of AGORA2 Clostridium botulinum D str 1873, a genome-scale metabolic model of Clostridium botulinum D str 1873, version 2.01: 14 reactions and 12 genes.

1. Deoxyribokinase, EC 2.7.1.15
   ATP + 2-deoxy-D-ribose -> 2-deoxy-D-ribose 5-phosphate(2-) + ADP + proton  (cytosol)
   Genes: CLG_RS10610

2. 2-Deoxy-D-ribose-5-phosphate acetaldehyde-lyase, EC 4.1.2.4
   2-deoxy-D-ribose 5-phosphate(2-) <-> Acetaldehyde + Glyceraldehyde 3-phosphate  (cytosol)
   Genes: CLG_RS08085

3. 2-dehydro-3-deoxy-D-gluconate-6-phosphate, EC 4.1.2.14
   2-Dehydro-3-deoxy-D-gluconate 6-phosphate <-> Glyceraldehyde 3-phosphate + Pyruvate  (cytosol)
   Genes: 592027.3.1645_1.peg

4. Transaldolase, EC 2.2.1.2
   Glyceraldehyde 3-phosphate + Sedoheptulose 7-phosphate <-> D-Erythrose 4-phosphate + D-Fructose 6-phosphate  (cytosol)
   Genes: 592027.3.185_41.peg

5. Sedoheptulose 1,7-bisphosphate D-glyceraldehyde-3-phosphate-lyase, EC 4.1.2.13
   Sedoheptulose 1,7-bisphosphate <-> Dihydroxyacetone phosphate + D-Erythrose 4-phosphate  (cytosol)
   Genes: CLG_RS08575

6. Transketolase, EC 2.2.1.1
   D-Erythrose 4-phosphate + D-xylulose 5-phosphate(2-) <-> D-Fructose 6-phosphate + Glyceraldehyde 3-phosphate  (cytosol)
   Genes: 592027.3.1916_43.peg or 592027.3.1917_44.peg

7. Transketolase, EC 2.2.1.1
   alpha-D-Ribose 5-phosphate + D-xylulose 5-phosphate(2-) <-> Glyceraldehyde 3-phosphate + Sedoheptulose 7-phosphate  (cytosol)
   Genes: 592027.3.1916_43.peg or 592027.3.1917_44.peg

8. ATPSedoheptulose 7-phosphate 1-phosphotransferase, EC 2.7.1.11
   ATP + Sedoheptulose 7-phosphate -> ADP + proton + Sedoheptulose 1,7-bisphosphate  (cytosol)
   Genes: CLG_RS08915

9. 2-Deoxy-D-Ribose 1-Phosphate 1, 5-Phosphomutase Ec:5.4.2.7
   2-Deoxy-D-ribose 1-phosphate <-> 2-deoxy-D-ribose 5-phosphate(2-)  (cytosol)
   Genes: CLG_RS08080

10. Phosphopentomutase, EC 5.4.2.-, 5.4.2.2, 5.4.2.7
   alpha-D-Ribose 1-phosphate <-> alpha-D-Ribose 5-phosphate  (cytosol)
   Genes: CLG_RS08080

11. Phosphoribosylpyrophosphate Synthetase, EC 2.7.6.1
   ATP + alpha-D-Ribose 5-phosphate <-> AMP + proton + 5-Phospho-alpha-D-ribose 1-diphosphate  (cytosol)
   Genes: CLG_RS02500

12. Ribose-5-Phosphate Isomerase, EC 5.3.1.6
   alpha-D-Ribose 5-phosphate <-> D-ribulose 5-phosphate(2-)  (cytosol)
   Genes: 592027.3.353_40.peg

13. Ribulose 5-Phosphate 3-Epimerase, EC 5.1.3.1
   D-ribulose 5-phosphate(2-) <-> D-xylulose 5-phosphate(2-)  (cytosol)
   Genes: CLG_RS04795

14. Ribokinase, EC 2.7.1.15
   ATP + D-ribose -> ADP + proton + alpha-D-Ribose 5-phosphate  (cytosol)
   Genes: CLG_RS10610

Subsystem: Pentose phosphate pathway